adenosine deoxyribonucleotides de novo biosynthesis II in an organism or community that the file does not name
Subsystem of AC (cumbof/muODE), a genome-scale metabolic model of an organism or community that the file does not name. It holds 21 reactions and 5 genes.

1. ATP:2'-deoxy-5-hydroxymethylcytidine-5'-diphosphate phosphotransferase (rxn00107_c0), EC 2.7.4.6
   ATP + 2'-Deoxy-5-hydroxymethylcytidine-5'-diphosphate <=> ADP + 2'-Deoxy-5-hydroxymethylcytidine-5'-triphosphate  (cytosol)
   Genes: CP102254_1_3083
   KEGG R00139; MetaNetX MNXR106405

2. ATP:UDP phosphotransferase (rxn00117_c0), EC 2.7.4.6
   ATP + UDP <=> ADP + UTP  (cytosol)
   Genes: CP102254_1_3083
   KEGG R00156; MetaNetX MNXR101935

3. Anaerobic Uridine desoxribonucleotide-triphosphate reductase (rxn90016_c0), EC 1.1.98.6
   H+ + UTP + Formate => H2O + CO2 + dUTP  (cytosol)
   Genes: CP102254_1_1581 or CP102254_1_3380

4. ATP:dUDP phosphotransferase (rxn01678_c0), EC 2.7.4.6
   ATP + dUDP <=> ADP + dUTP  (cytosol)
   Genes: CP102254_1_3083
   KEGG R02331; MetaNetX MNXR101938

5. ATP:GDP phosphotransferase (rxn00237_c0), EC 2.7.4.6
   ATP + GDP <=> ADP + GTP  (cytosol)
   Genes: CP102254_1_3083
   KEGG R00330; MetaNetX MNXR96119

6. ATP:nucleoside-diphosphate phosphotransferase (rxn00238_c0), EC 2.7.4.6
   ATP + NDP <=> ADP + NTP  (cytosol)
   Genes: CP102254_1_3083
   KEGG R00331; MetaNetX MNXR106478

7. ATP:CDP phosphotransferase (rxn00409_c0), EC 2.7.4.6
   ATP + CDP <=> ADP + CTP  (cytosol)
   Genes: CP102254_1_3083
   KEGG R00570; MetaNetX MNXR101936

8. Anaerobic Cytosine desoxribonucleotide-triphosphate reductase (rxn90014_c0), EC 1.1.98.6
   H+ + Formate + CTP => H2O + CO2 + dCTP  (cytosol)
   Genes: CP102254_1_1581 or CP102254_1_3380

9. ATP:dCDP phosphotransferase (rxn01673_c0), EC 2.7.4.6
   ATP + dCDP <=> ADP + dCTP  (cytosol)
   Genes: CP102254_1_3083
   KEGG R02326; MetaNetX MNXR101939

10. ATP:IDP phosphotransferase (rxn00515_c0), EC 2.7.4.6
   ATP + IDP <=> ADP + ITP  (cytosol)
   Genes: CP102254_1_3083
   KEGG R00722; MetaNetX MNXR101941

11. ATP:dTDP phosphotransferase (rxn01512_c0), EC 2.7.4.6
   ATP + dTDP <=> ADP + TTP  (cytosol)
   Genes: CP102254_1_3083
   KEGG R02093; MetaNetX MNXR101937

12. ATP:dIDP phosphotransferase (rxn02517_c0), EC 2.7.4.6
   ATP + dIDP <=> ADP + dITP  (cytosol)
   Genes: CP102254_1_3083
   KEGG R03530; MetaNetX MNXR101934

13. Anaerobic Adenosine desoxribonucleotide-triphosphate reductase (rxn90013_c0), EC 1.1.98.6
   H+ + ATP + Formate => H2O + CO2 + dATP  (cytosol)
   Genes: CP102254_1_1581 or CP102254_1_3380

14. ATP:dADP phosphotransferase (rxn00839_c0), EC 2.7.4.6
   ATP + dADP <=> ADP + dATP  (cytosol)
   Genes: CP102254_1_3083
   KEGG R01137; MetaNetX MNXR101940

15. Anaerobic Guanine desoxribonucleotide-triphosphate reductase (rxn90015_c0), EC 1.1.98.6
   H+ + Formate + GTP => H2O + CO2 + dGTP  (cytosol)
   Genes: CP102254_1_1581 or CP102254_1_3380

16. ATP:dGDP phosphotransferase (rxn01353_c0), EC 2.7.4.6
   ATP + dGDP <=> ADP + dGTP  (cytosol)
   Genes: CP102254_1_3083
   KEGG R01857; MetaNetX MNXR96118

17. 2'-Deoxyadenosine 5'-diphosphate:oxidized-thioredoxin 2'-oxidoreductase (rxn05231_c0), EC 1.17.4.1
   ADP + trdrd => H2O + dADP + trdox  (cytosol)
   Genes: CP102254_1_3180 and CP102254_1_3181
   KEGG R02017; MetaNetX MNXR104060

18. 2'-Deoxyribonucleoside diphosphate:oxidized-thioredoxin 2'-oxidoreductase (rxn06641_c0), EC 1.17.4.1
   H2O + trdox + 2'-Deoxyribonucleoside diphosphate <=> trdrd + Ribonucleoside diphosphate  (cytosol)
   Genes: CP102254_1_3180 and CP102254_1_3181
   KEGG R04294; MetaNetX MNXR108790

19. 2'-Deoxyguanosine 5'-diphosphate:oxidized-thioredoxin 2'-oxidoreductase (rxn05233_c0), EC 1.17.4.1
   GDP + trdrd => H2O + dGDP + trdox  (cytosol)
   Genes: CP102254_1_3180 and CP102254_1_3181
   KEGG R02019; MetaNetX MNXR104062

20. 2'-Deoxyuridine 5'-diphosphate:oxidized-thioredoxin 2'-oxidoreductase (rxn06075_c0), EC 1.17.4.1
   UDP + trdrd => H2O + dUDP + trdox  (cytosol)
   Genes: CP102254_1_3180 and CP102254_1_3181
   KEGG R02018; MetaNetX MNXR104066

21. 2'-Deoxycytidine diphosphate:oxidized-thioredoxin 2'-oxidoreductase (rxn06076_c0), EC 1.17.4.1
   CDP + trdrd => H2O + dCDP + trdox  (cytosol)
   Genes: CP102254_1_3180 and CP102254_1_3181
   KEGG R02024; MetaNetX MNXR104064